Sulfur Metabolism in an organism or community that the file does not name
Subsystem of CLasA4_M13 (cristalzucsd/Liberibacter), a genome-scale metabolic model of an organism or community that the file does not name. It holds 6 reactions and 8 genes.

1. FMNH2-dependent monooxygenase (methanesulfonate), EC 1.14.14.34, 1.14.14.5, 1.14.14.
   O2 + Reduced FMN + Methanesulfonate -> H+ + H2O + Sulfite + Formaldehyde + FMN  (cytosol)

2. Sulfite reductase (NADPH2), EC 1.8.1.2
   3 NADPH + 5 H+ + Sulfite -> 3 NADP+ + 3 H2O + Hydrogen sulfide  (cytosol)
   Genes: VBICanLib130745_0902

3. Sulfate transport via ABC system (periplasm), EC 3.6.3.25
   ATP [cytosol] + H2O [cytosol] + Sulfate [periplasm] -> H+ [cytosol] + ADP [cytosol] + Phosphate [cytosol] + Sulfate [cytosol]
   Genes: VBICanLib130745_0822

4. Sulfate adenylyltransferase, EC 2.7.7.4
   H+ + ATP + Sulfate -> Diphosphate + Adenosine 5'-phosphosulfate  (cytosol)

5. Adenosine 5'-phosphosulfate reductase;, EC 1.8.4.10
   Reduced thioredoxin + Adenosine 5'-phosphosulfate -> 2 H+ + AMP + Sulfite + Oxidized thioredoxin  (cytosol)

6. Thiosulfate transport via ABC system (periplasm), EC 3.6.3.25
   ATP [cytosol] + H2O [cytosol] + Thiosulfate [periplasm] -> H+ [cytosol] + ADP [cytosol] + Phosphate [cytosol] + Thiosulfate [cytosol]
   Genes: (VBICanLib130745_0058) or (VBICanLib130745_0243) or (VBICanLib130745_0541) or (VBICanLib130745_0653) or (VBICanLib130745_0691) or (VBICanLib130745_0801)